The Consensus Genome-Scale Metabolic Model of Yeast (hongzhonglu/digital_cell_course), a genome-scale metabolic model of Saccharomyces cerevisiae S288C: subsystems with one or two reactions

Biotin metabolism
1. 8-amino-7-oxononanoate synthase
   H+ + L-alanine + pimeloyl-CoA -> 8-amino-7-oxononanoate + CO2 + CoA  (cytoplasm)
   Evidence: PMID 16269718
   Note: model.S(601,77) curated (PR #222)

Fatty acid degradation
1. acetyl-CoA C-acetyltransferase, EC 2.3.1.9
   2 acetyl-CoA <-> acetoacetyl-CoA + CoA  (mitochondrion)
   Genes: ERG10 [YPL028W]

Cellular response to anaerobic conditions
1. soluble fumarate reductase, EC 1.3.1.6
   FADH2 + fumarate <-> FAD + H+ + succinate  (cytoplasm)
   Genes: FRD1 [YEL047C]
   Evidence: PMID 22672422
   Note: model.S(601,351) curated (PR #222)
2. fumarate reductase (FMN), EC 1.3.1.6
   FMNH2 + fumarate <-> FMN + H+ + succinate  (cytoplasm)
   Genes: FRD1 [YEL047C]
   Evidence: PMID 22672422, 12393208
   Note: MetaNetX ID curated (PR #220) | alternative MetaNetX ID MNXR99636 (PR #220) | model.S(601,767) curated (PR #222)

Glycosylphosphatidylinositol (gpi)-anchor biosynthesis
1. GPI-anchor assembly, step 9, EC 2.-.-.-
   6-O-{alpha-D-mannosyl-(1->2)-alpha-D-mannosyl-(1->6)-2-O-[(2-aminoethyl)phosphoryl]-alpha-D-mannosyl-(1->4)-alpha-D-glucosaminyl}-O-acyl-1-phosphatidyl-1D-myo-inositol + phosphatidylethanolamine backbone <-> 6-[6-(2-aminoethylphosphoryl)-alpha-mannosyl-(1->6)-2-(2-aminoethylphosphoryl)-alpha-mannosyl-(1->6)-alpha-2-(2-aminoethylphosphoryl)mannosyl-(1->4)-alpha-glucosaminyl]-O-acyl-1-phosphatidyl-1D-myo-inositol + diglyceride backbone  (endoplasmic reticulum)
   Genes: GPI11 [YDR302W] or GPI13 [YLL031C]
   Evidence: PMID 10793139

Propanoate metabolism
1. methylglyoxal synthase
   dihydroxyacetone phosphate -> methylglyoxal + phosphate  (cytoplasm)

Superoxide metabolism
1. superoxide:superoxide oxidoreductase, EC 1.15.1.1
   2 H+ + 2 superoxide -> hydrogen peroxide + oxygen  (mitochondrion)
   Genes: SOD2 [YHR008C]
   Note: added after new annotation (PR #142) | rxnDirection curated (PR #227)
2. superoxide:superoxide oxidoreductase, EC 1.15.1.1
   2 H+ + 2 superoxide -> hydrogen peroxide + oxygen  (cytoplasm)
   Genes: SOD1 [YJR104C]
   Note: added after new annotation (PR #142) | rxnDirection curated (PR #227)

Transport [m, v]
1. Zinc transporter YKE4
   Zn(2+) [mitochondrion] <-> Zn(2+) [vacuole]
   Genes: ZRC1 [YMR243C] or COT1 [YOR316C]
   Note: added after new annotation (PR #142)

Threonylcarbamoyladenosine metabolism
1. ATP:L-threonyl,bicarbonate adenylyltransferase, EC 2.7.7.87
   ATP + bicarbonate + L-threonine -> diphosphate + H2O + L-Threonylcarbamoyladenylate  (cytoplasm)
   Genes: SUA5 [YGL169W]
   Note: added after new annotation (PR #142)

Ascorbate and aldarate metabolism
1. D-Glucuronolactone:NAD+ oxidoreductase, EC 1.2.1.3
   2 H2O + NAD + D-Glucuronolactone -> 3 H+ + NADH + D-Glucarate  (cytoplasm)
   Genes: HFD1 [YMR110C]
   Note: added after new annotation (PR #142) | rxnDirection curated (PR #227)
2. 4-Trimethylammoniobutanal:NAD+ 1-oxidoreductase; 4-Trimethylammoniobutanal:NAD+ oxidoreductase, EC 1.2.1.3
   H2O + NAD + 4-Trimethylammoniobutanal <-> 2 H+ + NADH + 4-Trimethylammoniobutanoate  (cytoplasm)
   Genes: HFD1 [YMR110C]
   Note: added after new annotation (PR #142) | model.S(601,3658) curated (PR #222)

Insect hormone biosynthesis
1. farnesal:NAD+ oxidoreductase, EC 1.2.1.3
   H2O + NAD + 2-trans,6-trans-Farnesal <-> 2 H+ + NADH + Farnesoic acid  (cytoplasm)
   Genes: HFD1 [YMR110C]
   Note: added after new annotation (PR #142) | model.S(601,3668) curated (PR #222)

Taurine and hypotaurine metabolism
1. alkaline phosphatase, EC 3.1.3.-
   H2O + cysteamine S-phosphate -> phosphate + cysteamine  (cytoplasm)
   Note: added after the Biolog update (PR #149); rhea:37251;cysteamine S-phosphate_P Source
2. Cysteamine:oxygen oxidoreductase, EC 1.13.11.19
   oxygen + cysteamine -> H+ + hypotaurine  (cytoplasm)
   Note: added after the Biolog update (PR #149); rhea:14409;cysteamine S-phosphate_P Source